Fatty acid biosynthesis in Limosilactobacillus mucosae
Subsystem of Lactobacillus mucosae strain WCC8 (Tjmoutinho/Lactobacillus), a genome-scale metabolic model of Limosilactobacillus mucosae. It holds 18 reactions and 4 genes.
The model file names no subsystems; reactions are grouped by the subsystem or pathway that their identifiers have in BiGG, VMH, KEGG or MetaCyc, so a group may be only a fragment of its pathway.

- NADH + 2 H+ + (2E)-Dodecenoyl-[acp] -> NAD + Dodecanoyl-ACP in the cytosol. Dodecanoyl-[acyl-carrier protein]:malonyl-CoA C-acyltransferase(decarboxylating, oxoacyl- and enoyl-reducing) (EC 1.3.1.9, 2.3.1.86), encoded by 97478_._20_._peg_._485.
- Dodecanoyl-ACP + Malonyl-acyl-carrierprotein- -> CO2 + 3-oxotetradecanoyl-acp + ACP in the cytosol. dodecanoyl-[acyl-carrier-protein]:malonyl-[acyl-carrier-protein] C-acyltransferase (decarboxylating) (EC 2.3.1.179, 2.3.1.180, 2.3.1.41), encoded by 97478_._20_._peg_._475 and 97478_._20_._peg_._479.
- CoA + H+ + hexadecanoyl-acp <-> Palmitoyl-CoA + ACP in the cytosol. [Acyl-carrier-protein] acetyltransferase, encoded by 97478_._20_._peg_._477.
- H+ + Malonyl-CoA + ACP <-> CoA + Malonyl-acyl-carrierprotein- in the cytosol. Malonyl-CoA:[acyl-carrier-protein] S-malonyltransferase (EC 2.3.1.39, 2.3.1.85, 2.3.1.86), encoded by 97478_._20_._peg_._477.
- Butyryl-ACP + Malonyl-acyl-carrierprotein- -> CO2 + 3-Oxohexanoyl-[acp] + ACP in the cytosol. butyryl-[acyl-carrier protein]:malonyl-[acyl-carrier-protein] C-acyltransferase (decarboxylating) (EC 2.3.1.179, 2.3.1.180, 2.3.1.41), encoded by 97478_._20_._peg_._475 and 97478_._20_._peg_._479.
- Acetyl-CoA + ACP <-> CoA + Acetyl-ACP in the cytosol. acetyl-CoA:[acyl-carrier-protein] S-acetyltransferase (EC 2.3.1.179, 2.3.1.180, 2.3.1.38), encoded by 97478_._20_._peg_._475 and 97478_._20_._peg_._479.
- Malonyl-acyl-carrierprotein- + Acetyl-ACP -> CO2 + Acetoacetyl-ACP + ACP in the cytosol. Acyl-[acyl-carrier-protein]:malonyl-[acyl-carrier-protein] C-acyltransferase (decarboxylating) (EC 2.3.1.179, 2.3.1.180, 2.3.1.41), encoded by 97478_._20_._peg_._475 and 97478_._20_._peg_._479.
- H+ + Hexanoyl-ACP + Malonyl-acyl-carrierprotein- -> CO2 + 3-oxooctanoyl-acp + ACP in the cytosol. hexanoyl-[acyl-carrier protein]:malonyl-[acyl-carrier-protein] C-acyltransferase (decarboxylating) (EC 2.3.1.179, 2.3.1.180, 2.3.1.41), encoded by 97478_._20_._peg_._475 and 97478_._20_._peg_._479.
- Decanoyl-ACP + Malonyl-acyl-carrierprotein- -> CO2 + 3-oxododecanoyl-acp + ACP in the cytosol. Decanoyl-[acyl-carrier protein]:malonyl-[acyl-carrier-protein] C-acyltransferase (decarboxylating) (EC 2.3.1.179, 2.3.1.180, 2.3.1.41), encoded by 97478_._20_._peg_._475 and 97478_._20_._peg_._479.
- Myristoyl-ACP + Malonyl-acyl-carrierprotein- -> CO2 + 3-oxohexadecanoyl-acp + ACP in the cytosol. Tetradecanoyl-[acyl-carrier protein]:malonyl-[acyl-carrier-protein] C-acyltransferase (decarboxylating) (EC 2.3.1.179, 2.3.1.180, 2.3.1.41), encoded by 97478_._20_._peg_._475 and 97478_._20_._peg_._479.
- Octanoyl-ACP + Malonyl-acyl-carrierprotein- -> CO2 + 3-oxodecanoyl-acp + ACP in the cytosol. Octanoyl-[acyl-carrier protein]:malonyl-[acyl-carrier-protein] C-acyltransferase (decarboxylating) (EC 2.3.1.179, 2.3.1.180, 2.3.1.41), encoded by 97478_._20_._peg_._475 and 97478_._20_._peg_._479.
- NADH + 2 H+ + (2E)-Decenoyl-[acp] -> NAD + Decanoyl-ACP in the cytosol. Decanoyl-[acyl-carrier protein]:malonyl-CoA C-acyltransferase(decarboxylating, oxoacyl- and enoyl-reducing) (EC 1.3.1.9, 2.3.1.86), encoded by 97478_._20_._peg_._485.
- NADH + 2 H+ + But-2-enoyl-[acyl-carrier protein] -> NAD + Butyryl-ACP in the cytosol. Butyryl-[acyl-carrier protein]:malonyl-CoA C-acyltransferase(decarboxylating, oxoacyl- and enoyl-reducing) (EC 1.3.1.9, 2.3.1.86), encoded by 97478_._20_._peg_._485.
- NADH + H+ + (2E)-Octadecenoyl-[acp] <-> NAD + Stearoyl-[acyl-carrier protein] in the cytosol. rxn07579 (EC 1.3.1.-, 1.3.1.9), encoded by 97478_._20_._peg_._485.
- NADH + H+ + (2E)-Octenoyl-[acp] -> NAD + Octanoyl-ACP in the cytosol. Octanoyl-[acyl-carrier protein]:malonyl-CoA C-acyltransferase(decarboxylating, oxoacyl- and enoyl-reducing) (EC 1.3.1.9, 2.3.1.86), encoded by 97478_._20_._peg_._485.
- NADH + H+ + (2E)-Hexadecenoyl-[acp] -> NAD + hexadecanoyl-acp in the cytosol. Hexadecanoyl-[acyl-carrier protein]:malonyl-CoA C-acyltransferase(decarboxylating, oxoacyl- and enoyl-reducing) (EC 1.3.1.9, 2.3.1.86), encoded by 97478_._20_._peg_._485.
- NADH + 2 H+ + (2E)-Tetradecenoyl-[acp] -> NAD + Myristoyl-ACP in the cytosol. Tetradecanoyl-[acyl-carrier protein]:malonyl-CoA C-acyltransferase(decarboxylating, oxoacyl- and enoyl-reducing) (EC 1.3.1.9, 2.3.1.86), encoded by 97478_._20_._peg_._485.
- NADH + H+ + (2E)-Hexenoyl-[acp] -> NAD + Hexanoyl-ACP in the cytosol. Hexanoyl-[acyl-carrier protein]:malonyl-CoA C-acyltransferase(decarboxylating, oxoacyl- and enoyl-reducing) (EC 1.3.1.9, 2.3.1.86), encoded by 97478_._20_._peg_._485.

Genes: 97478_._20_._peg_._475, 97478_._20_._peg_._479, 97478_._20_._peg_._485, 97478_._20_._peg_._477